# Cardiolipin Biosynthesis CL(16:0/22:6(4Z,7Z,10Z,13Z,16Z,19Z)/18:1(9Z)/22:6(4Z,7Z,10Z,13Z,16Z,19Z)) (SMP0092935, PW093956)

Organism: Rattus norvegicus
Category: Metabolic

## Summary
Cardiolipin (CL) is an important component of the inner mitochondrial membrane where it constitutes about 20% of the total lipid composition. It is essential for the optimal function of numerous enzymes that are involved in mitochondrial energy metabolism (Wikipedia). Cardiolipin biosynthesis occurs mainly in the mitochondria, but there also exists an alternative synthesis route for CDP-diacylglycerol that takes place in the endoplasmic reticulum. This second route may supplement this pathway. All membrane-localized enzymes are coloured dark green in the image. First, dihydroxyacetone phosphate (or glycerone phosphate) from glycolysis is used by the cytosolic enzyme glycerol-3-phosphate dehydrogenase [NAD(+)] to synthesize sn-glycerol 3-phosphate. Second, the mitochondrial outer membrane enzyme glycerol-3-phosphate acyltransferase esterifies an acyl-group to the sn-1 position of sn-glycerol 3-phosphate to form 1-acyl-sn-glycerol 3-phosphate (lysophosphatidic acid or LPA). Third, the enzyme 1-acyl-sn-glycerol-3-phosphate acyltransferase converts LPA into phosphatidic acid (PA or 1,2-diacyl-sn-glycerol 3-phosphate) by esterifying an acyl-group to the sn-2 position of the glycerol backbone. PA is then transferred to the inner mitochondrial membrane to continue cardiolipin synthesis. Fourth, magnesium-dependent phosphatidate cytidylyltransferase catalyzes the conversion of PA into CDP-diacylglycerol. Fifth, CDP-diacylglycerol--glycerol-3-phosphate 3-phosphatidyltransferase synthesizes phosphatidylglycerophosphate (PGP). Sixth, phosphatidylglycerophosphatase and protein-tyrosine phosphatase dephosphorylates PGP to form phosphatidylglycerol (PG). Last, cardiolipin synthase catalyzes the synthesis of cardiolipin by transferring a phosphatidyl group from a second CDP-diacylglycerol to PG. It requires a divalent metal cation cofactor.

## Proteins
Phosphatidate cytidylyltransferase (Cds2, G3V8W2); Phosphatidylglycerophosphatase and protein-tyrosine phosphatase 1 (Ptpmt1, G3V7B6); CDP-diacylglycerol--glycerol-3-phosphate 3-phosphatidyltransferase (Pgs1, D4A5W8); Cardiolipin synthase (CMP-forming) (Crls1, Q5U2V5); Glycerol-3-phosphate dehydrogenase [NAD(+)] (Gpd1l, D3ZAP9); Glycerol-3-phosphate acyltransferase 2, mitochondrial (Gpat2, D3ZI76); 1-acylglycerol-3-phosphate O-acyltransferase 1

## Metabolites
CDP-DG(16:0/22:6(4Z,7Z,10Z,13Z,16Z,19Z)); CDP-DG(18:1(9Z)/22:6(4Z,7Z,10Z,13Z,16Z,19Z)); CL(16:0/22:6(4Z,7Z,10Z,13Z,16Z,19Z)/18:1(9Z)/22:6(4Z,7Z,10Z,13Z,16Z,19Z)); Coenzyme A; Cytidine monophosphate; Cytidine triphosphate; Dihydroxyacetone phosphate; Docosahexaenoyl-CoA; Glycerol 3-phosphate; Hydrogen Ion; LPA(16:0/0:0); NAD; NADH; PA(16:0/22:6(4Z,7Z,10Z,13Z,16Z,19Z)); PG(16:0/22:6(4Z,7Z,10Z,13Z,16Z,19Z)); PGP(16:0/22:6(4Z,7Z,10Z,13Z,16Z,19Z)); Palmityl-CoA; Phosphate; Pyrophosphate; Water

## Steps
1. NADH + Dihydroxyacetone phosphate + Hydrogen Ion => NAD + Glycerol 3-phosphate; catalysed by Glycerol-3-phosphate dehydrogenase [NAD(+)], cytoplasmic (Gpd1l)
2. Palmityl-CoA + Glycerol 3-phosphate => Coenzyme A + LPA(16:0/0:0); catalysed by Glycerol-3-phosphate acyltransferase 2, mitochondrial (Gpat2)
3. Docosahexaenoyl-CoA + LPA(16:0/0:0) => Coenzyme A + PA(16:0/22:6(4Z,7Z,10Z,13Z,16Z,19Z)); catalysed by 1-acylglycerol-3-phosphate O-acyltransferase 1
4. Transport: PA(16:0/22:6(4Z,7Z,10Z,13Z,16Z,19Z)) [Mitochondrial Outer Membrane] => PA(16:0/22:6(4Z,7Z,10Z,13Z,16Z,19Z)) [Mitochondrial Inner Membrane]
5. Cytidine triphosphate + PA(16:0/22:6(4Z,7Z,10Z,13Z,16Z,19Z)) => CDP-DG(16:0/22:6(4Z,7Z,10Z,13Z,16Z,19Z)) + Pyrophosphate; catalysed by Phosphatidate cytidylyltransferase (Cds2); EC 2.7.7.41
6. CDP-DG(16:0/22:6(4Z,7Z,10Z,13Z,16Z,19Z)) + Glycerol 3-phosphate => Cytidine monophosphate + PGP(16:0/22:6(4Z,7Z,10Z,13Z,16Z,19Z)); catalysed by CDP-diacylglycerol--glycerol-3-phosphate 3-phosphatidyltransferase (Pgs1); EC 2.7.8.5
7. Water + PGP(16:0/22:6(4Z,7Z,10Z,13Z,16Z,19Z)) => PG(16:0/22:6(4Z,7Z,10Z,13Z,16Z,19Z)) + Phosphate; catalysed by Phosphatidylglycerophosphatase and protein-tyrosine phosphatase 1 (Ptpmt1)
8. CDP-DG(18:1(9Z)/22:6(4Z,7Z,10Z,13Z,16Z,19Z)) + PG(16:0/22:6(4Z,7Z,10Z,13Z,16Z,19Z)) => Cytidine monophosphate + CL(16:0/22:6(4Z,7Z,10Z,13Z,16Z,19Z)/18:1(9Z)/22:6(4Z,7Z,10Z,13Z,16Z,19Z)); catalysed by Cardiolipin synthase (CMP-forming) (Crls1)

## Linked pathways
Glycolysis via Dihydroxyacetone phosphate